sci_primary_model (kaist-sbml/gem): Exchange
Organism: an organism or community that the file does not name
205 reactions.

- 0.00097 cardiolipin (ante-isotetraheptadecanoyl, ante-iso-C17:0) + 0.000364 Triacylglycerol (tritetradecanoyl, n-C14:0) + 0.000227 Triacylglycerol (tripentadecanoyl, n-C15:0) + 0.08069 L-Cysteine + 0.12059 L-Methionine + 0.10195 L-Arginine + 0.00266 CoA + 0.000169 phosphatidylinositol (diisopentadecanoyl, iso-C15:0) + 0.00446 5,10-Methylenetetrahydrofolate + 0.06539 L-Tyrosine + 0.009842 Spermine + 0.019494 1,5-Diaminopentane + 0.60978 L-Alanine + 0.00061 cardiolipin (isotetrapentadecanoyl, iso-C15:0) + 0.008253 magnesium + 0.004309 10-Formyltetrahydrofolate + 0.004614 Triacylglycerol (triisohexadecanoyl, iso-C16:0) + 0.001238 cardiolipin (isotetrahexadecanoyl, iso-C16:0) + 0.000125 phosphatidylinositol (diisoheptadecanoyl, iso-C17:0) + 0.006388 Fe2+ + 0.003536 glycerol teichoic acid (n=25), unlinked, D-ala substituted + 0.003933 Triacylglycerol (triante-isopentadecanoyl, ante-iso-C15:0) + 0.001116 cardiolipin (tetrahexadecanoyl, n-C16:0) + 0.000349 phosphatidylethanolamine (ditetradecanoyl, n-C14:0) + 0.004581 5,6,7,8-Tetrahydrofolate + 6.8e-05 1,2-ditetradecanoyl-sn-glycerol 3-phosphate + 0.02984 two linked disacharide tetrapeptide murein units (uncrosslinked, middle of chain) + 0.008287 Pyridoxal 5'-phosphate + 0.001616 phosphatidylethanolamine (diisoheptadecanoyl, iso-C17:0) + 0.000796 Triacylglycerol (triisotetradecanoyl, iso-C14:0) + 0.003536 glycerol teichoic acid (n=25), unlinked, unsubstituted + 0.005085 S-Adenosyl-L-methionine + 0.18569 potassium + 0.004952 Chloride + 0.003472 phosphatidylethanolamine (diante-isoheptadecanoyl, ante-iso-C17:0) + 0.002198 Undecaprenyl diphosphate + 0.003614 Triacylglycerol (triante-isoheptadecanoyl, ante-iso-C17:0) + 0.0708 L-Lysine + 0.000735 1,2-diante-isopentadecanoyl-sn-glycerol 3-phosphate + 0.37332 L-Proline + 0.17554 UTP + 0.10035 GTP + 0.18343 L-Asparagine + 0.26691 L-Threonine + 0.030136 two disacharide linked murein units, tetrapeptide corsslinked tetrapeptide (A2pm->D-ala) (middle of chain) + 0.000149 1,2-diisotetradecanoyl-sn-glycerol 3-phosphate + 0.18599 L-Aspartate + 0.000293 phosphatidylinositol (diante-isopentadecanoyl, ante-iso-C15:0) + 0.005397 Riboflavin + 0.012379 Ammonium + 0.002427 Heme O + 0.016297 dATP + 0.016297 dGTP + 6.1e-05 cardiolipin (tetrapentadecanoyl, n-C15:0) + 8e-05 phosphatidylinositol (dihexadec-9enoyl, n-C16:1) + 0.002236 Siroheme + 0.001682 Triacylglycerol (triisoheptadecanoyl, iso-C17:0) + 2.7e-05 phosphatidylinositol (ditetradecanoyl, n-C14:0) + 0.000676 1,2-diante-isoheptadecanoyl-sn-glycerol 3-phosphate + 0.000674 Cu2+ + 0.002744 NADP+ + 0.008349 Biotin + 0.25085 L-Glutamate + 0.07991 L-Histidine + 0.000314 1,2-diisoheptadecanoyl-sn-glycerol 3-phosphate + 0.004185 mycothiol (reduced) + 0.004433 phosphatidylethanolamine (diisohexadecanoyl, iso-C16:0) + 71.6244 H2O + 0.003066 NAD+ + 0.154187 Glycogen + 0.042326 dTTP + 0.001055 cardiolipin (ante-isotetrapentadecanoyl, ante-iso-C15:0) + 0.00031 phosphatidylinositol (dihexadecanoyl, n-C16:0) + 0.083227 UDP-N-acetyl-D-glucosamine + 0.001286 Adenosylcobalamin + 0.013699 Spermidine + 0.000451 cardiolipin (isotetraheptadecanoyl, iso-C17:0) + 0.002592 FAD + 0.001282 bis-molybdopterin guanine dinucleotide + 0.004952 Calcium + 0.22152 L-Valine + 0.00481 Thiamine diphosphate + 0.000658 Mn2+ + 0.005849 [4Fe-4S] iron-sulfur cluster + 0.001026 phosphatidylethanolamine (dihexadec-9enoyl, n-C16:1) + 0.000324 Zinc + 0.007428 Fe3+ + 0.010787 lipoate (protein bound) + 0.003997 phosphatidylethanolamine (dihexadecanoyl, n-C16:0) + 0.03275 L-Tryptophan + 0.00258 Menaquinol 9 + 0.24831 L-Isoleucine + 0.000764 phosphatidylethanolamine (diisotetradecanoyl, iso-C14:0) + 75.8105 ATP + 0.004431 5-Methyltetrahydrofolate + 0.13521 L-Phenylalanine + 0.000863 1,2-diisohexadecanoyl-sn-glycerol 3-phosphate + 7e-06 Molybdate + 0.166453 UDPgalactose + 0.0002 1,2-dihexadec-9-enoyl-sn-glycerol 3-phosphate + 0.002273 Triacylglycerol (triisopentadecanoyl, iso-C15:0) + 0.1418 L-Glutamine + 0.042326 dCTP + 0.000425 1,2-diisopentadecanoyl-sn-glycerol 3-phosphate + 0.13981 L-Leucine + 0.000218 phosphatidylethanolamine (dipentadecanoyl, n-C15:0) + 0.000344 phosphatidylinositol (diisohexadecanoyl, iso-C16:0) + 0.55317 Glycine + 0.003306 Protoheme + 0.003536 glycerol teichoic acid (n=25), unlinked, glucose substituted + 0.004126 Sulfate + 0.000307 nickel + 0.00274 NADPH + 0.00235 molybdopterin guanine dinucleotide + 5.9e-05 phosphatidylinositol (diisotetradecanoyl, iso-C14:0) + 0.022527 Putrescine + 0.000287 cardiolipin (tetrahexadec-9-enoyl, n-C16:1) + 9.8e-05 cardiolipin (tetratetradecanoyl, n-C14:0) + 0.000269 phosphatidylinositol (diante-isoheptadecanoyl, ante-iso-C17:0) + 4.2e-05 1,2-dipentadecanoyl-sn-glycerol 3-phosphate + 0.003778 phosphatidylethanolamine (diante-isopentadecanoyl, ante-iso-C15:0) + 0.00416 Triacylglycerol (trihexadecanoyl, n-C16:0) + 2.4e-05 Co2+ + 0.011698 [2Fe-2S] iron-sulfur cluster + 0.001068 Triacylglycerol (trihexadec-9-enoyl, n-C16:1) + 0.000213 cardiolipin (isotetratetradecanoyl, iso-C14:0) + 0.002387 Heme A + 0.003062 NADH + 0.000778 1,2-dihexadecanoyl-sn-glycerol 3-phosphate + 0.002184 phosphatidylethanolamine (diisopentadecanoyl, iso-C15:0) + 1.7e-05 phosphatidylinositol (dipentadecanoyl, n-C15:0) + 0.13226 CTP + 0.21339 L-Serine + 0.087643 Trehalose => 75.7 ADP + 0.24968 UDP + 0.635847 Diphosphate + 76.5855 H+ + 75.7 Phosphate in the cytoplasm. S. coelicolor biomass objective function - with 75.7 GAM estimate, no gene assigned.
- p-Cresol (4crsol_c) => p-Cresol (4crsol_c_boundary) in the cytoplasm. Sink needed to allow p-Cresol to leave system, no gene assigned.
- 5'-deoxyribose (5drib_c) => 5'-deoxyribose (5drib_c_boundary) in the cytoplasm. Sink needed to allow 5'-deoxyribose to leave system, no gene assigned.
- S-Adenosyl-4-methylthio-2-oxobutanoate (amob_c) => S-Adenosyl-4-methylthio-2-oxobutanoate (amob_c_boundary) in the cytoplasm. Sink needed to allow S-Adenosyl-4-methylthio-2-oxobutanoate to leave system, no gene assigned.
- Dialuric acid (dalua_c) => Dialuric acid (dalua_c_boundary) in the cytoplasm. Sink needed to allow dialuric acid to leave system, no gene assigned.
- 1,4-alpha-D-glucan (14glucan_e) => 1,4-alpha-D-glucan (14glucan_e_boundary) in the extracellular. 1,4-alpha-D-glucan exchange, no gene assigned.
- 1,5-Diaminopentane (15dap_e) => 1,5-Diaminopentane (15dap_e_boundary) in the extracellular. 1,5-Diaminopentane exchange, no gene assigned.
- 1-alpha-D-Galactosyl-myo-inositol (1Dgali_e) => 1-alpha-D-Galactosyl-myo-inositol (1Dgali_e_boundary) in the extracellular. 1-alpha-D-Galactosyl-myo-inositol exchange, no gene assigned.
- 2',3'-Cyclic AMP (23camp_e) => 2',3'-Cyclic AMP (23camp_e_boundary) in the extracellular. 2',3'-Cyclic AMP exchange, no gene assigned.
- 2',3'-Cyclic CMP (23ccmp_e) => 2',3'-Cyclic CMP (23ccmp_e_boundary) in the extracellular. 2',3'-Cyclic CMP exchange, no gene assigned.
- 2',3'-Cyclic GMP (23cgmp_e) => 2',3'-Cyclic GMP (23cgmp_e_boundary) in the extracellular. 2',3'-Cyclic GMP exchange, no gene assigned.
- 2',3'-Cyclic UMP (23cump_e) => 2',3'-Cyclic UMP (23cump_e_boundary) in the extracellular. 2',3'-Cyclic UMP exchange, no gene assigned.
- meso-2,6-Diaminoheptanedioate (26dap-M_e) => meso-2,6-Diaminoheptanedioate (26dap-M_e_boundary) in the extracellular. meso-2,6-Diaminoheptanedioate exchange, no gene assigned.
- 2-Dehydro-3-deoxy-D-gluconate (2ddglcn_e) => 2-Dehydro-3-deoxy-D-gluconate (2ddglcn_e_boundary) in the extracellular. 2-Dehydro-3-deoxy-D-gluconate exchange, no gene assigned.
- 3'-AMP (3amp_e) => 3'-AMP (3amp_e_boundary) in the extracellular. 3'-AMP exchange, no gene assigned.
- 3'-cmp (3cmp_e) => 3'-cmp (3cmp_e_boundary) in the extracellular. 3'-cmp exchange, no gene assigned.
- 3'-GMP (3gmp_e) => 3'-GMP (3gmp_e_boundary) in the extracellular. 3'-GMP exchange, no gene assigned.
- 3'-UMP (3ump_e) => 3'-UMP (3ump_e_boundary) in the extracellular. 3'-UMP exchange, no gene assigned.
- 4-Aminobutanoate (4abut_e) => 4-Aminobutanoate (4abut_e_boundary) in the extracellular. 4-Aminobutanoate exchange, no gene assigned.
- 5-Dehydro-D-gluconate (5dglcn_e) => 5-Dehydro-D-gluconate (5dglcn_e_boundary) in the extracellular. 5-Dehydro-D-gluconate exchange, no gene assigned.
- 5-Methylthio-D-ribose (5mtr_e) => 5-Methylthio-D-ribose (5mtr_e_boundary) in the extracellular. 5-Methylthio-D-ribose exchange, no gene assigned.
- D-Arabinitol (abt-D_e) => D-Arabinitol (abt-D_e_boundary) in the extracellular. D-arabinitol transport via ABC system, no gene assigned.
- Acetate (ac_e) => Acetate (ac_e_boundary) in the extracellular. Acetate exchange, no gene assigned.
- Acetaldehyde (acald_e) => Acetaldehyde (acald_e_boundary) in the extracellular. Acetaldehyde exchange, no gene assigned.
- N-Acetyl-D-glucosamine (acgam_e) => N-Acetyl-D-glucosamine (acgam_e_boundary) in the extracellular. N-Acetyl-D-glucosamine exchange, no gene assigned.
- O-Acetyl-L-serine (acser_e) => O-Acetyl-L-serine (acser_e_boundary) in the extracellular. O-Acetyl-L-serine exchange, no gene assigned.
- Adenine (ade_e) => Adenine (ade_e_boundary) in the extracellular. Adenine exchange, no gene assigned.
- Adenosine (adn_e) => Adenosine (adn_e_boundary) in the extracellular. Adenosine exchange, no gene assigned.
- Agmatine (agm_e) => Agmatine (agm_e_boundary) in the extracellular. Agmatine exchange, no gene assigned.
- 2-Oxoglutarate (akg_e) => 2-Oxoglutarate (akg_e_boundary) in the extracellular. 2-Oxoglutarate exchange, no gene assigned.
- D-Alanyl-D-alanine (alaala_e) => D-Alanyl-D-alanine (alaala_e_boundary) in the extracellular. D-Alanyl-D-alanine exchange, no gene assigned.
- beta-Alanine (ala-B_e) => beta-Alanine (ala-B_e_boundary) in the extracellular. beta-Alanine exchange, no gene assigned.
- D-Alanine (ala-D_e) => D-Alanine (ala-D_e_boundary) in the extracellular. D-Alanine exchange, no gene assigned.
- L-Alanine (ala-L_e) => L-Alanine (ala-L_e_boundary) in the extracellular. L-Alanine exchange, no gene assigned.
- Allantoin (alltn_e) => Allantoin (alltn_e_boundary) in the extracellular. Allantoin exchange, no gene assigned.
- AMP (amp_e) => AMP (amp_e_boundary) in the extracellular. AMP exchange, no gene assigned.
- L-Arabinose (arab-L_e) => L-Arabinose (arab-L_e_boundary) in the extracellular. L-Arabinose exchange, no gene assigned.
- L-Arginine (arg-L_e) => L-Arginine (arg-L_e_boundary) in the extracellular. L-Arginine exchange, no gene assigned.
- L-Asparagine (asn-L_e) => L-Asparagine (asn-L_e_boundary) in the extracellular. L-Asparagine exchange, no gene assigned.
- arsenite (aso3_e) => arsenite (aso3_e_boundary) in the extracellular. arsenite exchange, no gene assigned.
- L-Aspartate (asp-L_e) => L-Aspartate (asp-L_e_boundary) in the extracellular. L-Aspartate exchange, no gene assigned.
- (R)-3-Hydroxybutanoate (bhb_e) => (R)-3-Hydroxybutanoate (bhb_e_boundary) in the extracellular. (R)-3-Hydroxybutanoate exchange, no gene assigned.
- Biotin (btn_e) => Biotin (btn_e_boundary) in the extracellular. Biotin exchange, no gene assigned.
- Calcium (ca2_e) <=> Calcium (ca2_e_boundary) in the extracellular. Calcium exchange, no gene assigned.
- Cobinamide (cbi_e) => Cobinamide (cbi_e_boundary) in the extracellular. Cobinamide exchange, no gene assigned.
- Cob(I)alamin (cbl1_e) => Cob(I)alamin (cbl1_e_boundary) in the extracellular. Cob(I)alamin exchange, no gene assigned.
- Cadmium (cd2_e) => Cadmium (cd2_e_boundary) in the extracellular. Cadmium exchange, no gene assigned.
- calcium-dependent antibiotics 2b (CDA_e) => calcium-dependent antibiotics 2b (CDA_e_boundary) in the extracellular. calcium-dependent antibiotics 2b exchange, no gene assigned.
- Cellobiose (celb_e) => Cellobiose (celb_e_boundary) in the extracellular. cellobiose exchange, no gene assigned.
- Choline (chol_e) => Choline (chol_e_boundary) in the extracellular. Choline exchange, no gene assigned.
- N,N'-diacetylchitobiose (chtbs_e) => N,N'-diacetylchitobiose (chtbs_e_boundary) in the extracellular. chitobiose exchange, no gene assigned.
- Citrate (cit_e) => Citrate (cit_e_boundary) in the extracellular. Citrate exchange, no gene assigned.
- Chloride (cl_e) <=> Chloride (cl_e_boundary) in the extracellular. Chloride exchange, no gene assigned.
- CMP (cmp_e) => CMP (cmp_e_boundary) in the extracellular. CMP exchange, no gene assigned.
- CO2 (co2_e) <=> CO2 (co2_e_boundary) in the extracellular. CO2 exchange, no gene assigned.
- Co2+ (cobalt2_e) <=> Co2+ (cobalt2_e_boundary) in the extracellular. Co2+ exchange, no gene assigned.
- Coelichelin (unloaded) (coelichelin_e) => Coelichelin (unloaded) (coelichelin_e_boundary) in the extracellular. coelichelin exchange, no gene assigned.
- Cytosine (csn_e) => Cytosine (csn_e_boundary) in the extracellular. Cytosine exchange, no gene assigned.
- Cu+ (cu_e) => Cu+ (cu_e_boundary) in the extracellular. Cu+ exchange, no gene assigned.
- Cu2+ (cu2_e) <=> Cu2+ (cu2_e_boundary) in the extracellular. Cu2+ exchange, no gene assigned.
- L-Cysteine (cys-L_e) => L-Cysteine (cys-L_e_boundary) in the extracellular. L-Cysteine exchange, no gene assigned.
- Cytidine (cytd_e) => Cytidine (cytd_e_boundary) in the extracellular. Cytidine exchange, no gene assigned.
- Deoxyadenosine (dad-2_e) => Deoxyadenosine (dad-2_e_boundary) in the extracellular. Deoxyadenosine exchange, no gene assigned.
- dAMP (damp_e) => dAMP (damp_e_boundary) in the extracellular. dAMP exchange, no gene assigned.
- dCMP (dcmp_e) => dCMP (dcmp_e_boundary) in the extracellular. dCMP exchange, no gene assigned.
- Deoxycytidine (dcyt_e) => Deoxycytidine (dcyt_e_boundary) in the extracellular. Deoxycytidine exchange, no gene assigned.
- Ferrioxamine B (unloaded) (desferrioxamB_e) => Ferrioxamine B (unloaded) (desferrioxamB_e_boundary) in the extracellular. desferrioxamine B exchange, no gene assigned.
- Ferrioxamine E (unloaded) (desferrioxamE_e) => Ferrioxamine E (unloaded) (desferrioxamE_e_boundary) in the extracellular. desferrioxamine E exchange, no gene assigned.
- dGMP (dgmp_e) => dGMP (dgmp_e_boundary) in the extracellular. dGMP exchange, no gene assigned.
- Deoxyguanosine (dgsn_e) => Deoxyguanosine (dgsn_e_boundary) in the extracellular. Deoxyguanosine exchange, no gene assigned.
- Dihydroxyacetone (dha_e) => Dihydroxyacetone (dha_e_boundary) in the extracellular. Dihydroxyacetone exchange, no gene assigned.
- dIMP (dimp_e) => dIMP (dimp_e_boundary) in the extracellular. dIMP exchange, no gene assigned.
- Deoxyinosine (din_e) => Deoxyinosine (din_e_boundary) in the extracellular. Deoxyinosine exchange, no gene assigned.
- Deoxyribose (drib_e) => Deoxyribose (drib_e_boundary) in the extracellular. Deoxyribose exchange, no gene assigned.
- dTMP (dtmp_e) => dTMP (dtmp_e_boundary) in the extracellular. dTMP exchange, no gene assigned.
- dUMP (dump_e) => dUMP (dump_e_boundary) in the extracellular. dUMP exchange, no gene assigned.
- Deoxyuridine (duri_e) => Deoxyuridine (duri_e_boundary) in the extracellular. Deoxyuridine exchange, no gene assigned.
- Epimelibiose (epm_e) => Epimelibiose (epm_e_boundary) in the extracellular. epimelibiose exchange, no gene assigned.
- Ethanolamine (etha_e) => Ethanolamine (etha_e_boundary) in the extracellular. Ethanolamine exchange, no gene assigned.
- Ethanol (etoh_e) => Ethanol (etoh_e_boundary) in the extracellular. Ethanol exchange, no gene assigned.
- Formaldehyde (fald_e) => Formaldehyde (fald_e_boundary) in the extracellular. Formaldehyde exchange, no gene assigned.
- Fe2+ (fe2_e) <=> Fe2+ (fe2_e_boundary) in the extracellular. Fe2+ exchange, no gene assigned.
- Fe3+ (fe3_e) <=> Fe3+ (fe3_e_boundary) in the extracellular. Fe3+ exchange, no gene assigned.
- Ferricoelichelin (ferricoelichelin_e) => Ferricoelichelin (ferricoelichelin_e_boundary) in the extracellular. ferricoelichelin exchange, no gene assigned.
- Ferrioxamine B (ferrioxamB_e) => Ferrioxamine B (ferrioxamB_e_boundary) in the extracellular. ferrioxamine B exchange, no gene assigned.
- Ferrioxamine E (ferrioxamE_e) => Ferrioxamine E (ferrioxamE_e_boundary) in the extracellular. ferrioxamine E exchange, no gene assigned.
- Formate (for_e) => Formate (for_e_boundary) in the extracellular. Formate exchange, no gene assigned.
- D-Fructose (fru_e) => D-Fructose (fru_e_boundary) in the extracellular. D-Fructose exchange, no gene assigned.
- Fumarate (fum_e) => Fumarate (fum_e_boundary) in the extracellular. Fumarate exchange, no gene assigned.
- sn-Glycero-3-phosphocholine (g3pc_e) => sn-Glycero-3-phosphocholine (g3pc_e_boundary) in the extracellular. sn-Glycero-3-phosphocholine exchange, no gene assigned.
- sn-Glycero-3-phosphoethanolamine (g3pe_e) => sn-Glycero-3-phosphoethanolamine (g3pe_e_boundary) in the extracellular. sn-Glycero-3-phosphoethanolamine exchange, no gene assigned.
- Glycerophosphoglycerol (g3pg_e) => Glycerophosphoglycerol (g3pg_e_boundary) in the extracellular. Glycerophosphoglycerol exchange, no gene assigned.
- sn-Glycero-3-phospho-1-inositol (g3pi_e) => sn-Glycero-3-phospho-1-inositol (g3pi_e_boundary) in the extracellular. sn-Glycero-3-phospho-1-inositol exchange, no gene assigned.
- Glycerophosphoserine (g3ps_e) => Glycerophosphoserine (g3ps_e_boundary) in the extracellular. Glycerophosphoserine exchange, no gene assigned.
- gamma-actinorhodin (gACT_e) => gamma-actinorhodin (gACT_e_boundary) in the extracellular. gamma-actinorhodin exchange, no gene assigned.
- D-Galactose (gal_e) => D-Galactose (gal_e_boundary) in the extracellular. D-Galactose exchange, no gene assigned.
- D-Galactonate (galctn-D_e) => D-Galactonate (galctn-D_e_boundary) in the extracellular. D-Galactonate exchange, no gene assigned.
- Galactosylglycerol (ggl_e) => Galactosylglycerol (ggl_e_boundary) in the extracellular. galactosylglycerol exchange, no gene assigned.
- D-Glucose (glc-D_e) <=> D-Glucose (glc-D_e_boundary) in the extracellular. D-Glucose exchange, no gene assigned.
- D-Gluconate (glcn_e) => D-Gluconate (glcn_e_boundary) in the extracellular. D-Gluconate exchange, no gene assigned.
- D-Glucarate (glcr_e) => D-Glucarate (glcr_e_boundary) in the extracellular. D-Glucarate exchange, no gene assigned.
- L-Glutamine (gln-L_e) => L-Glutamine (gln-L_e_boundary) in the extracellular. L-Glutamine exchange, no gene assigned.
- L-Glutamate (glu-L_e) => L-Glutamate (glu-L_e_boundary) in the extracellular. L-Glutamate exchange, no gene assigned.
- Glycine (gly_e) => Glycine (gly_e_boundary) in the extracellular. Glycine exchange, no gene assigned.
- D-Glyceraldehyde (glyald_e) => D-Glyceraldehyde (glyald_e_boundary) in the extracellular. D-Glyceraldehyde exchange, no gene assigned.
- Glycine betaine (glyb_e) => Glycine betaine (glyb_e_boundary) in the extracellular. Glycine betaine exchange, no gene assigned.
- Glycerol (glyc_e) => Glycerol (glyc_e_boundary) in the extracellular. Glycerol exchange, no gene assigned.
- Glycerol 3-phosphate (glyc3p_e) => Glycerol 3-phosphate (glyc3p_e_boundary) in the extracellular. Glycerol 3-phosphate exchange, no gene assigned.
- Glycolate (glyclt_e) => Glycolate (glyclt_e_boundary) in the extracellular. Glycolate exchange, no gene assigned.
- (R)-Glycerate (glyc-R_e) => (R)-Glycerate (glyc-R_e_boundary) in the extracellular. (R)-Glycerate exchange, no gene assigned.
- GMP (gmp_e) => GMP (gmp_e_boundary) in the extracellular. GMP exchange, no gene assigned.
- Guanosine (gsn_e) => Guanosine (gsn_e_boundary) in the extracellular. Guanosine exchange, no gene assigned.
- Guanine (gua_e) => Guanine (gua_e_boundary) in the extracellular. Guanine exchange, no gene assigned.
- H+ (h_e) <=> H+ (h_e_boundary) in the extracellular. H+ exchange, no gene assigned.
- H2O (h2o_e) <=> H2O (h2o_e_boundary) in the extracellular. H2O exchange, no gene assigned.
- Hydrogen peroxide (h2o2_e) => Hydrogen peroxide (h2o2_e_boundary) in the extracellular. Hydrogen peroxide exchange, no gene assigned.
- Hydrogen sulfide (h2s_e) => Hydrogen sulfide (h2s_e_boundary) in the extracellular. Hydrogen sulfide exchange, no gene assigned.
- L-Histidine (his-L_e) => L-Histidine (his-L_e_boundary) in the extracellular. L-Histidine exchange, no gene assigned.
- L-Homoserine (hom-L_e) => L-Homoserine (hom-L_e_boundary) in the extracellular. L-Homoserine exchange, no gene assigned.
- L-Idonate (idon-L_e) => L-Idonate (idon-L_e_boundary) in the extracellular. L-Idonate exchange, no gene assigned.
- L-Isoleucine (ile-L_e) => L-Isoleucine (ile-L_e_boundary) in the extracellular. L-Isoleucine exchange, no gene assigned.
- IMP (imp_e) => IMP (imp_e_boundary) in the extracellular. IMP exchange, no gene assigned.
- Indole (indole_e) => Indole (indole_e_boundary) in the extracellular. Indole exchange, no gene assigned.
- myo-Inositol (inost_e) => myo-Inositol (inost_e_boundary) in the extracellular. myo-Inositol exchange, no gene assigned.
- Inosine (ins_e) => Inosine (ins_e_boundary) in the extracellular. Inosine exchange, no gene assigned.
- potassium (k_e) <=> potassium (k_e_boundary) in the extracellular. K+ exchange, no gene assigned.
- D-Lactate (lac-D_e) => D-Lactate (lac-D_e_boundary) in the extracellular. D-lactate exchange, no gene assigned.
- L-Lactate (lac-L_e) => L-Lactate (lac-L_e_boundary) in the extracellular. L-Lactate exchange, no gene assigned.
- L-alanine-D-glutamate (LalaDglu_e) => L-alanine-D-glutamate (LalaDglu_e_boundary) in the extracellular. L-alanine-D-glutamate exchange, no gene assigned.
- Lactose (lcts_e) => Lactose (lcts_e_boundary) in the extracellular. Lactose exchange, no gene assigned.
- L-Leucine (leu-L_e) => L-Leucine (leu-L_e_boundary) in the extracellular. L-Leucine exchange, no gene assigned.
- Lipoate (lipoate_e) => Lipoate (lipoate_e_boundary) in the extracellular. Lipoate exchange, no gene assigned.
- L-Lysine (lys-L_e) => L-Lysine (lys-L_e_boundary) in the extracellular. L-Lysine exchange, no gene assigned.
- L-Lyxose (lyx-L_e) => L-Lyxose (lyx-L_e_boundary) in the extracellular. L-Lyxose exchange, no gene assigned.
- L-Malate (mal-L_e) => L-Malate (mal-L_e_boundary) in the extracellular. L-Malate exchange, no gene assigned.
- Maltose (malt_e) => Maltose (malt_e_boundary) in the extracellular. Maltose exchange, no gene assigned.
- Maltoheptaose (malthp_e) => Maltoheptaose (malthp_e_boundary) in the extracellular. Maltoheptaose exchange, no gene assigned.
- Maltohexaose (malthx_e) => Maltohexaose (malthx_e_boundary) in the extracellular. Maltohexaose exchange, no gene assigned.
- Maltopentaose (maltpt_e) => Maltopentaose (maltpt_e_boundary) in the extracellular. Maltopentaose exchange, no gene assigned.
- Maltotriose (malttr_e) => Maltotriose (malttr_e_boundary) in the extracellular. Maltotriose exchange, no gene assigned.
- Maltotetraose (maltttr_e) => Maltotetraose (maltttr_e_boundary) in the extracellular. Maltotetraose exchange, no gene assigned.
- D-Mannose (man_e) => D-Mannose (man_e_boundary) in the extracellular. D-Mannose exchange, no gene assigned.
- Melibiose (melib_e) => Melibiose (melib_e_boundary) in the extracellular. Melibiose exchange, no gene assigned.
- Melibiitol (melt_e) => Melibiitol (melt_e_boundary) in the extracellular. melibiitol exchange, no gene assigned.
- Methanol (meoh_e) => Methanol (meoh_e_boundary) in the extracellular. methanol exchange, no gene assigned.
- L-Methionine (met-L_e) => L-Methionine (met-L_e_boundary) in the extracellular. L-Methionine exchange, no gene assigned.
- magnesium (mg2_e) <=> magnesium (mg2_e_boundary) in the extracellular. Mg exchange, no gene assigned.
- Mn2+ (mn2_e) <=> Mn2+ (mn2_e_boundary) in the extracellular. Mn2+ exchange, no gene assigned.
- D-Mannitol (mnl_e) => D-Mannitol (mnl_e_boundary) in the extracellular. D-Mannitol exchange, no gene assigned.
- Molybdate (mobd_e) <=> Molybdate (mobd_e_boundary) in the extracellular. Molybdate exchange, no gene assigned.
- Nitrous oxide (n2o_e) => Nitrous oxide (n2o_e_boundary) in the extracellular. Nitrous oxide exchange, no gene assigned.
- Sodium (na1_e) <=> Sodium (na1_e_boundary) in the extracellular. Sodium exchange, no gene assigned.
- Nicotinate (nac_e) => Nicotinate (nac_e_boundary) in the extracellular. Nicotinate exchange, no gene assigned.
- Ammonium (nh4_e) <=> Ammonium (nh4_e_boundary) in the extracellular. Ammonia exchange, no gene assigned.
- nickel (ni2_e) <=> nickel (ni2_e_boundary) in the extracellular. Ni2+ exchange, no gene assigned.
- NMN (nmn_e) => NMN (nmn_e_boundary) in the extracellular. NMN exchange, no gene assigned.
- Nitric oxide (no_e) => Nitric oxide (no_e_boundary) in the extracellular. Nitric oxide exchange, no gene assigned.
- Nitrite (no2_e) => Nitrite (no2_e_boundary) in the extracellular. Nitrite exchange, no gene assigned.
- Nitrate (no3_e) => Nitrate (no3_e_boundary) in the extracellular. Nitrate exchange, no gene assigned.
- O2 (o2_e) <=> O2 (o2_e_boundary) in the extracellular. O2 exchange, no gene assigned.
- Ornithine (orn_e) => Ornithine (orn_e_boundary) in the extracellular. Ornithine exchange, no gene assigned.
- Orotate (orot_e) => Orotate (orot_e_boundary) in the extracellular. Orotate exchange, no gene assigned.
- Phenylacetaldehyde (pacald_e) => Phenylacetaldehyde (pacald_e_boundary) in the extracellular. Phenylacetaldehyde exchange, no gene assigned.
- L-Phenylalanine (phe-L_e) => L-Phenylalanine (phe-L_e_boundary) in the extracellular. L-Phenylalanine exchange, no gene assigned.
- Phosphate (pi_e) <=> Phosphate (pi_e_boundary) in the extracellular. Phosphate exchange, no gene assigned.
- (R)-Pantothenate (pnto-R_e) => (R)-Pantothenate (pnto-R_e_boundary) in the extracellular. (R)-Pantothenate exchange, no gene assigned.
- Propionate (n-C3:0) (ppa_e) => Propionate (n-C3:0) (ppa_e_boundary) in the extracellular. Propionate exchange, no gene assigned.
- L-Proline (pro-L_e) => L-Proline (pro-L_e_boundary) in the extracellular. L-Proline exchange, no gene assigned.
- Putrescine (ptrc_e) => Putrescine (ptrc_e_boundary) in the extracellular. Putrescine exchange, no gene assigned.
- Pyridoxamine (pydam_e) => Pyridoxamine (pydam_e_boundary) in the extracellular. Pyridoxamine exchange, no gene assigned.
- Pyridoxal (pydx_e) => Pyridoxal (pydx_e_boundary) in the extracellular. Pyridoxal exchange, no gene assigned.
- Pyridoxine (pydxn_e) => Pyridoxine (pydxn_e_boundary) in the extracellular. Pyridoxine exchange, no gene assigned.
- Pyruvate (pyr_e) => Pyruvate (pyr_e_boundary) in the extracellular. Pyruvate exchange, no gene assigned.
- Raffinose (raffin_e) => Raffinose (raffin_e_boundary) in the extracellular. raffinose exchange, no gene assigned.
- D-Ribose (rib-D_e) => D-Ribose (rib-D_e_boundary) in the extracellular. D-Ribose exchange, no gene assigned.
- L-Rhamnose (rmn_e) => L-Rhamnose (rmn_e_boundary) in the extracellular. L-Rhamnose exchange, no gene assigned.
- Salicin (salcn_e) => Salicin (salcn_e_boundary) in the extracellular. Salicin exchange, no gene assigned.
- D-Sorbitol (sbt-D_e) => D-Sorbitol (sbt-D_e_boundary) in the extracellular. D-Sorbitol exchange, no gene assigned.
- L-Serine (ser-L_e) => L-Serine (ser-L_e_boundary) in the extracellular. L-Serine exchange, no gene assigned.
- Shikimate (skm_e) => Shikimate (skm_e_boundary) in the extracellular. Shikimate exchange, no gene assigned.
- Sulfate (so4_e) <=> Sulfate (so4_e_boundary) in the extracellular. Sulfate exchange, no gene assigned.
- Spermidine (spmd_e) => Spermidine (spmd_e_boundary) in the extracellular. Spermidine exchange, no gene assigned.
- Succinate (succ_e) => Succinate (succ_e_boundary) in the extracellular. Succinate exchange, no gene assigned.
- D-tartrate (tartr-D_e) => D-tartrate (tartr-D_e_boundary) in the extracellular. D-tartrate exchange, no gene assigned.
- Taurine (taur_e) => Taurine (taur_e_boundary) in the extracellular. Taurine exchange, no gene assigned.
- Thiamin (thm_e) => Thiamin (thm_e_boundary) in the extracellular. Thiamin exchange, no gene assigned.
- L-Threonine (thr-L_e) => L-Threonine (thr-L_e_boundary) in the extracellular. L-Threonine exchange, no gene assigned.
- Thymine (thym_e) => Thymine (thym_e_boundary) in the extracellular. Thymine exchange, no gene assigned.
- Thymidine (thymd_e) => Thymidine (thymd_e_boundary) in the extracellular. Thymidine exchange, no gene assigned.
- Trehalose (tre_e) => Trehalose (tre_e_boundary) in the extracellular. Trehalose exchange, no gene assigned.
- L-Tryptophan (trp-L_e) => L-Tryptophan (trp-L_e_boundary) in the extracellular. L-Tryptophan exchange, no gene assigned.
- tungstate (tungs_e) <=> tungstate (tungs_e_boundary) in the extracellular. tungstate exchange, no gene assigned.
- L-Tyrosine (tyr-L_e) => L-Tyrosine (tyr-L_e_boundary) in the extracellular. L-Tyrosine exchange, no gene assigned.
- UMP (ump_e) => UMP (ump_e_boundary) in the extracellular. UMP exchange, no gene assigned.
- Uracil (ura_e) => Uracil (ura_e_boundary) in the extracellular. Uracil exchange, no gene assigned.
- Urea (urea_e) => Urea (urea_e_boundary) in the extracellular. Urea exchange, no gene assigned.
- Uridine (uri_e) => Uridine (uri_e_boundary) in the extracellular. Uridine exchange, no gene assigned.
- L-Valine (val-L_e) => L-Valine (val-L_e_boundary) in the extracellular. L-Valine exchange, no gene assigned.
- Vanillate (vanlt_e) => Vanillate (vanlt_e_boundary) in the extracellular. Vanillate exchange, no gene assigned.
- Xanthine (xan_e) => Xanthine (xan_e_boundary) in the extracellular. Xanthine exchange, no gene assigned.
- Xanthosine 5'-phosphate (xmp_e) => Xanthosine 5'-phosphate (xmp_e_boundary) in the extracellular. Xanthosine 5'-phosphate exchange, no gene assigned.
- Xanthosine (xtsn_e) => Xanthosine (xtsn_e_boundary) in the extracellular. Xanthosine exchange, no gene assigned.
- D-Xylose (xyl-D_e) => D-Xylose (xyl-D_e_boundary) in the extracellular. D-Xylose exchange, no gene assigned.
- Xylitol (xylt_e) => Xylitol (xylt_e_boundary) in the extracellular. Xylitol exchange, no gene assigned.
- Zinc (zn2_e) <=> Zinc (zn2_e_boundary) in the extracellular. Zinc exchange, no gene assigned.